KBase model GCF_000237085.1, a genome-scale metabolic model of Acetivibrio clariflavus DSM 19732: subsystems with one or two reactions
The model file names no subsystems; reactions are grouped by the subsystem or pathway that their identifiers have in BiGG, VMH, KEGG or MetaCyc, so a group may be only a fragment of its pathway.

Lysine degradation
1. L-lysine carboxy-lyase (cadaverine-forming), EC 4.1.1.18
   L-Lysine + H+ => CO2 + Cadaverine  (cytosol)
   Genes: CLOCL_RS03100
2. 6-Amino-2-oxohexanoate cyclation
   2-Oxo-6-aminocaproate => H2O + H+ + delta1-Piperideine-2-carboxylate  (cytosol)

Cysteine Metabolism
1. Sulfate adenyltransferase
   H2O + ATP + GTP + Sulfate <=> Phosphate + PPi + GDP + H+ + APS  (cytosol)
   Genes: CLOCL_RS16740 and CLOCL_RS16735
2. O3-acetyl-L-serine:thiosulfate 2-amino-2-carboxyethyltransferase (reducing, L-cysteine-forming), EC 2.5.1.47, 2.5.1.49
   H2S2O3 + O-Acetyl-L-serine + trdrd => Acetate + H+ + Sulfite + L-Cysteine + trdox  (cytosol)
   Genes: CLOCL_RS10715 and CLOCL_RS11215

Methane metabolism
1. ATP:D-fructose-6-phosphate 1-phosphotransferase, EC 2.7.1.11
   ATP + D-fructose-6-phosphate <=> ADP + H+ + D-fructose-1,6-bisphosphate  (cytosol)
   Genes: CLOCL_RS10845 and CLOCL_RS05615
2. D-fructose-1,6-bisphosphate D-glyceraldehyde-3-phosphate-lyase (glycerone-phosphate-forming), EC 4.1.2.13
   D-fructose-1,6-bisphosphate <=> Glycerone-phosphate + Glyceraldehyde3-phosphate  (cytosol)
   Genes: CLOCL_RS15230

Alternate Carbon Metabolism
1. Lactose galactohydrolase, EC 3.2.1.108, 3.2.1.23
   H2O + LACT <=> D-Glucose + Galactose  (cytosol)
   Genes: CLOCL_RS15880

(aminomethyl)phosphonate degradation
1. diphosphate phosphohydrolase, EC 3.6.1.1
   H2O + PPi => 2 Phosphate + H+  (cytosol)
   Genes: CLOCL_RS19805

Tryptophan metabolism
1. L-Tryptophan:oxygen 2-oxidoreductase(decarboxylating), EC 1.13.12.3
   O2 + L-Tryptophan => H2O + CO2 + Indole-3-acetamide  (cytosol)
   Genes: CLOCL_RS04385
2. L-tryptophan indole-lyase (deaminating; pyruvate-forming), EC 4.1.99.1
   H2O + L-Tryptophan => NH3 + Pyruvate + indol  (cytosol)
   Genes: CLOCL_RS09225

Taurine and hypotaurine metabolism
1. ATP:acetate phosphotransferase, EC 2.7.2.1, 2.7.2.15
   ATP + Acetate <=> ADP + Acetylphosphate  (cytosol)
   Genes: CLOCL_RS12315
2. acetyl-CoA:phosphate acetyltransferase, EC 2.3.1.8
   Phosphate + Acetyl-CoA <=> CoA + Acetylphosphate  (cytosol)
   Genes: CLOCL_RS12320

Transport, Vacuolar
1. H2Ot5
   H2O [cytosol] => H2O [extracellular space]

Purine and Pyrimidine Biosynthesis
1. dihydroorotic acid (menaquinone-8), EC 1.3.3.1
   S-Dihydroorotate + Menaquinone 8 => Orotate + Menaquinol 8  (cytosol)
   Genes: CLOCL_RS11630 and CLOCL_RS11635

poly(ribitol phosphate) wall teichoic acid biosynthesis I (B. subtilis)
1. UDP-N-acetyl-D-mannosamine:N-acetyl-beta-D-glucosaminyldiphosphoundecaprenol beta-1,4-N-acetylmannosaminyltransferase, EC 2.4.1.187
   UDP-N-acetyl-D-mannosamine + Undecaprenyl diphospho N-acetyl-glucosamine <=> UDP + N-Acetyl-beta-D-mannosaminyl-1,4-N-acetyl-D- glucosaminyldiphosphoundecaprenol  (cytosol)
   Genes: CLOCL_RS01990

Transport, Outer Membrane Porin
1. NMN permease
   Nicotinamide ribonucleotide [extracellular space] <=> Nicotinamide ribonucleotide [cytosol]
   Genes: CLOCL_RS03640

Teichoic acid biosynthesis
1. trans-hexaprenyltranstransferase, EC 2.5.1.-, 2.5.1.30
   Isopentenyldiphosphate + all-trans-Hexaprenyl diphosphate => PPi + H+ + all-trans-Heptaprenyl diphosphate  (cytosol)
   Genes: CLOCL_RS12570

superpathway of phospholipid biosynthesis I (bacteria)
1. acyl-CoA:sn-glycerol-3-phosphate 1-O-acyltransferase, EC 2.3.1.15
   Glycerol-3-phosphate + strcoa => CoA + 1-octadecanoyl-sn-glycerol 3-phosphate  (cytosol)
   Genes: CLOCL_RS12290 and CLOCL_RS11590

Carbon fixation in photosynthetic organisms
1. Sedoheptulose 1,7-bisphosphate D-glyceraldehyde-3-phosphate-lyase, EC 4.1.2.-, 4.1.2.13
   Sedoheptulose 1,7-bisphosphate <=> Glycerone-phosphate + D-Erythrose4-phosphate  (cytosol)
   Genes: CLOCL_RS15230
2. D-Fructose 6-phosphate:D-glyceraldehyde-3-phosphate glycolaldehyde transferase, EC 2.2.1.1
   D-fructose-6-phosphate + Glyceraldehyde3-phosphate <=> D-Xylulose5-phosphate + D-Erythrose4-phosphate  (cytosol)
   Genes: (CLOCL_RS04920 and CLOCL_RS06150 and CLOCL_RS02010) or (CLOCL_RS06155 and CLOCL_RS04915 and CLOCL_RS02005)

Peptidoglycan Metabolism
1. Undecaprenyl-diphospho-N-acetylmuramoyl-(N-acetylglucosamine)-, EC 6.3.1.2
   ATP + NH3 + Undecaprenyl-diphospho-N-acetylmuramoyl-(N-acetylglucosamine)-L-alanyl-D-glutamyl-L-lysyl-D-alanyl-D-alanine => ADP + Phosphate + H+ + Undecaprenyl-diphospho-N-acetylmuramoyl-(N-acetylglucosamine)-L-alanyl-D-glutaminyl-L-lysyl-D-alanyl-D-alanine  (cytosol)
   Genes: CLOCL_RS19280

Sulfur metabolism
1. AMP,sulfite:thioredoxin-disulfide oxidoreductase(adenosine-5'-phosphosulfate-forming), EC 1.8.4.10
   APS + trdrd => AMP + H+ + Sulfite + trdox  (cytosol)
   Genes: CLOCL_RS16745
2. adenosine 3',5'-bisphosphate,sulfite:oxidized-thioredoxin oxidoreductase (3'-phosphoadenosine-5'-phosphosulfate -forming), EC 1.8.4.8
   3-phosphoadenylylsulfate + trdrd <=> Adenosine 3-5-bisphosphate + H+ + Sulfite + trdox  (cytosol)
   Genes: CLOCL_RS16745

superoxide radicals degradation
1. Superoxide:superoxide oxidoreductase, EC 1.15.1.1
   2 H+ + 2 O2- => O2 + H2O2  (cytosol)
   Genes: CLOCL_RS15715

superpathway of chorismate metabolism
1. GTP 7,8-8,9-dihydrolase, EC 3.5.4.16
   H2O + GTP => Formate + H+ + 7,8-Dihydroneopterin 3'-triphosphate  (cytosol)
   Genes: CLOCL_RS19810
2. 1,4-dihydroxy-2-naphthoate octaprenyltransferase, EC 2.5.1.74
   1-4-Dihydroxy-2-naphthoate + Farnesylfarnesylgeraniol => CO2 + PPi + 2-Demethylmenaquinol 8  (cytosol)

Biotin metabolism
1. Biotin:CoA ligase (AMP-forming), EC 6.2.1.11, 6.3.4.10, 6.3.4.11
   PPi + Biotinyl-5-AMP => ATP + BIOT  (cytosol)
   Genes: CLOCL_RS19745

rubber biosynthesis
1. Farnesyl diphosphate:Isopentenyl diphosphate farnesyl cistransferase, EC 2.5.1.-
   Isopentenyldiphosphate + Farnesyldiphosphate => PPi + H+ + trans,trans,cis-Geranylgeranyl diphosphate  (cytosol)
   Genes: CLOCL_RS12000

Butanoate metabolism
1. rxn02527, EC 1.1.1.-
   NADH + H+ + Butanal <=> NAD + n-Butanol  (cytosol)
   Genes: CLOCL_RS04505
2. Acetoacetate:CoA ligase (AMP-forming), EC 6.2.1.16
   ATP + CoA + Acetoacetate => PPi + AMP + H+ + Acetoacetyl-CoA  (cytosol)
   Genes: CLOCL_RS16635 and CLOCL_RS08390 and CLOCL_RS04550 and CLOCL_RS16605 and CLOCL_RS13040 and CLOCL_RS19400 and CLOCL_RS09060 and CLOCL_RS13000

Glutathione metabolism
1. L-cysteinylglycine dipeptidase, EC 3.4.11.1, 3.4.11.2, 3.4.11.23
   H2O + Cys-Gly <=> Glycine + L-Cysteine  (cytosol)
   Genes: CLOCL_RS18925 or CLOCL_RS06685 or CLOCL_RS09210 or CLOCL_RS19845
2. glutathione gamma-glutamylaminopeptidase, EC 2.3.2.2, 3.4.19.13
   L-Glutamate + Cys-Gly => H2O + GSH  (cytosol)

ATP biosynthesis
1. F(1)-ATPase, EC 3.6.3.14, 7.1.2.2
   ADP [cytosol] + Phosphate [cytosol] + 4 H+ [extracellular space] <=> H2O [cytosol] + ATP [cytosol] + 3 H+ [cytosol]
   Genes: CLOCL_RS01460 and CLOCL_RS01455 and CLOCL_RS01450 and CLOCL_RS01465 and CLOCL_RS01470

adenosylcobalamin biosynthesis II (aerobic)
1. S-adenosyl-L-methionine:uroporphyrinogen-III C-methyltransferase, EC 2.1.1.107
   S-Adenosyl-L-methionine + UroporphyrinogenIII <=> S-Adenosyl-homocysteine + H+ + Precorrin 1  (cytosol)
   Genes: CLOCL_RS17575 and CLOCL_RS08710
2. S-adenosyl-L-methionine:precorrin-1 C-methyltransferase, EC 2.1.1.107
   S-Adenosyl-L-methionine + Precorrin 1 <=> S-Adenosyl-homocysteine + Precorrin 2  (cytosol)
   Genes: CLOCL_RS17575 and CLOCL_RS08710

D-Alanine metabolism
1. alanine racemase, EC 5.1.1.1
   L-Alanine <=> D-Alanine  (cytosol)
   Genes: CLOCL_RS01965
2. D-AlanineD-Alanine ligase (ADP-forming), EC 6.3.2.4
   ATP + 2 D-Alanine => ADP + Phosphate + H+ + Ala-Ala  (cytosol)

ophiobolin F biosynthesis
1. geranylgeranyl-diphosphate:isopentenyl-diphosphate transtransferase, EC 2.5.1.81
   Isopentenyldiphosphate + Geranylgeranyl diphosphate => PPi + H+ + pendp  (cytosol)
   Genes: CLOCL_RS12570

enterobacterial common antigen biosynthesis
1. UDP-N-acetyl-D-glucosamine:undecaprenyl-phosphate N-acetyl-D-glucosamine phosphotransferase, EC 2.7.8.33
   UDP-N-acetylglucosamine + Undecaprenylphosphate <=> UMP + Undecaprenyl diphospho N-acetyl-glucosamine  (cytosol)
   Genes: CLOCL_RS01420

Nitrogen metabolism
1. reduced ferredoxin:dinitrogen oxidoreductase (ATP-hydrolysing), EC 1.18.6.1
   16 H2O + 16 ATP + N2 + 8 Reducedferredoxin <=> 16 ADP + 16 Phosphate + 2 NH3 + 6 H+ + 8 Oxidizedferredoxin + H2  (cytosol)
   Genes: CLOCL_RS06190 or CLOCL_RS06195 or (CLOCL_RS10415 and CLOCL_RS06175)
2. carbonate hydro-lyase (carbon-dioxide-forming), EC 4.2.1.1
   H2O + CO2 => H+ + H2CO3  (cytosol)

Quinone Biosynthesis
1. PPTT, EC 2.5.1.-, 2.5.1.33
   Isopentenyldiphosphate + pendp => PPi + H+ + all-trans-Hexaprenyl diphosphate  (cytosol)
   Genes: CLOCL_RS12570

long-chain fatty acid activation
1. acyl-coenzyme A ligase, EC 6.2.1.3
   ATP + CoA + ocdca => PPi + AMP + H+ + strcoa  (cytosol)
   Genes: CLOCL_RS16635 and CLOCL_RS08390 and CLOCL_RS04550 and CLOCL_RS16605 and CLOCL_RS13040 and CLOCL_RS19400 and CLOCL_RS09060 and CLOCL_RS13000
2. acyl-coenzyme A ligase, EC 6.2.1.3
   ATP + CoA + Myristic acid => PPi + AMP + H+ + Myristoyl-CoA  (cytosol)
   Genes: CLOCL_RS16635 and CLOCL_RS08390 and CLOCL_RS04550 and CLOCL_RS16605 and CLOCL_RS13040 and CLOCL_RS19400 and CLOCL_RS09060 and CLOCL_RS13000

Methionine and cysteine metabolism
1. O-Succinyl-L-homoserine succinate-lyase (adding cysteine), EC 2.5.1.48
   Succinate + H+ + Cystathionine <=> L-Cysteine + O-Succinyl-L-homoserine  (cytosol)
   Genes: CLOCL_RS16755

Central Metabolism
1. 2-oxoglutarate synthase (rev), EC 1.2.7.3
   CO2 + H+ + Succinyl-CoA + Reducedferredoxin <=> CoA + 2-Oxoglutarate + Oxidizedferredoxin  (cytosol)
   Genes: CLOCL_RS06590 or CLOCL_RS06600 or CLOCL_RS06595 or CLOCL_RS06585

Glycerolipid metabolism
1. Glycerol:NAD+ oxidoreductase, EC 1.1.1.-, 1.1.1.1, 1.1.1.21
   NAD + Glycerol <=> NADH + H+ + D-Glyceraldehyde  (cytosol)
   Genes: CLOCL_RS18395 and CLOCL_RS10695 and CLOCL_RS00560
2. D-Glyceraldehyde:NAD+ oxidoreductase, EC 1.2.1.3
   H2O + NAD + D-Glyceraldehyde => NADH + 2 H+ + Glycerate  (cytosol)
   Genes: CLOCL_RS18390

Channel-type facilitator
1. potassium transport out via proton antiport, EC 2.A.37.-.-
   H+ [extracellular space] + K+ [cytosol] <=> H+ [cytosol] + K+ [extracellular space]
   Genes: CLOCL_RS01655 or (CLOCL_RS01660 and CLOCL_RS14015 and CLOCL_RS14020)

Nucleotide Metabolism
1. adenylate kinase (Inorganic triphosphate)
   AMP + Triphosphate <=> ADP + PPi  (cytosol)
   Genes: CLOCL_RS18930

superpathway of histidine, purine, and pyrimidine biosynthesis
1. (S)-dihydroorotate:quinone oxidoreductase, EC 1.3.3.1, 1.3.5.2
   S-Dihydroorotate + Ubiquinone-8 => Orotate + Ubiquinol-8  (cytosol)
   Genes: CLOCL_RS11630 and CLOCL_RS11635

sedoheptulose bisphosphate bypass
1. ATP:Sedoheptulose 7-phosphate 1-phosphotransferase, EC 2.7.1.11
   ATP + Sedoheptulose7-phosphate <=> ADP + H+ + Sedoheptulose 1,7-bisphosphate  (cytosol)
   Genes: CLOCL_RS10845 and CLOCL_RS05615

Fatty acid activation
1. fatty-acid--CoA ligase (octadecenoate)
   ATP + CoA + octadecenoate <=> PPi + AMP + Octadecenoyl-CoA  (cytosol)
   Genes: CLOCL_RS16635 and CLOCL_RS08390 and CLOCL_RS04550 and CLOCL_RS16605 and CLOCL_RS13040 and CLOCL_RS19400 and CLOCL_RS09060 and CLOCL_RS13000

L-leucine degradation I
1. 4-methyl-2-oxopentanoate:NAD+ oxidoreductase (CoA-mehtylpropanoylating), EC 1.2.1.25
   NAD + CoA + 4MOP => NADH + CO2 + Isovaleryl-CoA  (cytosol)

Valine, leucine, and isoleucine metabolism
1. 3-isopropylmalate dehydrogenase
   NAD + 2-Isopropylmalate => NADH + CO2 + 4MOP  (cytosol)

Fatty Acid Metabolism
1. Fatty acid oxidation (n-C16:1)
   7 H2O + ATP + 7 NAD + 8 CoA + 6 FAD + hexadecenoate => 7 NADH + PPi + AMP + 8 Acetyl-CoA + 2 H+ + 6 FADH2  (cytosol)

L-isoleucine degradation I
1. (S)-3-methyl-2-oxopentanoate:NAD+ 2-oxidoreductase (CoA-methylbutanoylating), EC 1.2.1.-, 1.2.1.25
   NAD + CoA + 3MOP => NADH + CO2 + 2-Methylbutyryl-CoA  (cytosol)

Transport, extracellular
1. calcium transport in/out via proton antiporter, EC 2.A.19.-.-
   Ca2+ [extracellular space] + H+ [cytosol] => Ca2+ [cytosol] + H+ [extracellular space]

L-lysine biosynthesis I
1. L-Aspartate-4-semialdehyde hydro-lyase (adding pyruvate and cyclizing), EC 4.2.1.52
   Pyruvate + L-Aspartate4-semialdehyde => 2 H2O + H+ + Dihydrodipicolinate  (cytosol)